Generated from BioCyc Pathway/Genome Database (bernardnguyen/RetSynth): cytokinins degradation
Organism: an organism or community that the file does not name
5 reactions and 5 genes.

1. RXN-4621, EC 1.5.99.-
   N6-dimethylallyladenine + FAD + H2O + H+ → 3-methyl-2-butenal + adenine + FADH2  (CCO-CYTOSOL)
   Genes: (AT2G19500) or (AT5G56970) or (AT4G29740) or (AT2G41510) or (CKX1)

2. RXN-4662, EC 1.5.99.-
   cis-zeatin + H2O + FAD + H+ → 3-methyl-4-cis-hydroxy-2-butenal + adenine + FADH2  (CCO-CYTOSOL)
   Genes: CKX1

3. RXN-4661, EC 1.5.99.-
   trans-zeatin + H2O + FAD + H+ → adenine + 3-methyl-4-trans-hydroxy-2-butenal + FADH2  (CCO-CYTOSOL)
   Genes: (AT4G29740) or (AT5G56970) or (AT2G19500) or (CKX1)

4. RXN-4641, EC 1.5.99.-
   isopentenyl adenosine + H2O + FAD + H+ → adenosine + 3-methyl-2-butenal + FADH2  (CCO-CYTOSOL)
   Genes: CKX1

5. RXN-4681, EC 1.5.99.-
   trans-zeatin riboside + H2O + FAD + H+ → adenosine + 3-methyl-4-trans-hydroxy-2-butenal + FADH2  (CCO-CYTOSOL)
   Genes: CKX1